# Microbial metabolism in diverse environments - Brevibacillus gelatini
KEGG pathway bgel01120
Organism: Brevibacillus gelatini (Prokaryotes > Bacteria > Bacilli > Brevibacillus)
Genes are placed on KEGG's reference pathway by orthology. The organism may not use every step.
Only part of this genome's gene assignments is listed here.
Class: Pathway map

[Pentose phosphate pathway, non-oxidative phase, fructose-6P => ribose-5P (module M00007, complete in this genome)]
(1) D-Fructose 6-phosphate + D-Glyceraldehyde 3-phosphate <=> D-Erythrose 4-phosphate + D-Xylulose 5-phosphate (R01067, EC 2.2.1.1). Catalysed by transketolase: tkt (AAFJ72_16155).
(2) D-Erythrose 4-phosphate + D-Fructose 6-phosphate <=> Sedoheptulose 7-phosphate + D-Glyceraldehyde 3-phosphate. Sedoheptulose 7-phosphate + D-Glyceraldehyde 3-phosphate <=> D-Erythrose 4-phosphate + D-Fructose 6-phosphate (R08575, EC 2.2.1.2). Catalysed by transaldolase: fsa (AAFJ72_20030).
(3) Sedoheptulose 7-phosphate + D-Glyceraldehyde 3-phosphate <=> D-Ribose 5-phosphate + D-Xylulose 5-phosphate (R01641, EC 2.2.1.1). Catalysed by transketolase: tkt.
(4) D-Xylulose 5-phosphate <=> D-Ribulose 5-phosphate. Reaction R01529.
(5) D-Ribulose 5-phosphate <=> D-Ribose 5-phosphate. D-Ribose 5-phosphate <=> D-Ribulose 5-phosphate (R01056, EC 5.3.1.6). Catalysed by ribose 5-phosphate isomerase B: rpiB (AAFJ72_19945).

[Reductive citrate cycle (Arnon-Buchanan cycle) (module M00173, partly present)]
(1) Acetyl-CoA <=> Pyruvate. 2 Reduced ferredoxin + Acetyl-CoA + CO2 + 2 H+ <=> 2 Oxidized ferredoxin + Pyruvate + CoA (R01196, EC 1.2.7.11). Catalysed by 2-oxoglutarate/2-oxoacid ferredoxin oxidoreductase subunit alpha: AAFJ72_12405; 2-oxoglutarate/2-oxoacid ferredoxin oxidoreductase subunit beta: AAFJ72_12400.
(2) Pyruvate <=> Phosphoenolpyruvate. Reaction R00199 or R00206.
(3) Phosphoenolpyruvate <=> Oxaloacetate. Reaction R00345.
  Alternative to steps 2-3: Pyruvate <=> Oxaloacetate. ATP + Pyruvate + HCO3- <=> ADP + Orthophosphate + Oxaloacetate (R00344, EC 6.4.1.1). Catalysed by pyruvate carboxylase: pyc (AAFJ72_15170).
(4) Oxaloacetate <=> (S)-Malate. (S)-Malate + NAD+ <=> Oxaloacetate + NADH + H+ (R00342, EC 1.1.1.37). Catalysed by malate dehydrogenase: mdh (AAFJ72_05815), mdh (AAFJ72_20410).
(5) (S)-Malate <=> Fumarate. (S)-Malate <=> Fumarate + H2O (R01082, EC 4.2.1.2). Catalysed by fumarate hydratase, class II: fumC (AAFJ72_20730).
(6) Fumarate <=> Succinate. Quinone + Succinate <=> Hydroquinone + Fumarate (R02164, EC 1.3.5.1). Catalysed by succinate dehydrogenase flavoprotein subunit: sdhA (AAFJ72_06800); succinate dehydrogenase iron-sulfur subunit: sdhB (AAFJ72_06805).
(7) Succinate <=> Succinyl-CoA. ATP + Succinate + CoA <=> ADP + Orthophosphate + Succinyl-CoA (R00405, EC 6.2.1.5). Catalysed by succinyl-CoA synthetase alpha subunit: sucD (AAFJ72_12910); succinyl-CoA synthetase beta subunit: sucC (AAFJ72_12915).
(8) Succinyl-CoA <=> 2-Oxoglutarate. 2 Reduced ferredoxin + Succinyl-CoA + CO2 + 2 H+ <=> 2 Oxidized ferredoxin + 2-Oxoglutarate + CoA (R01197, EC 1.2.7.11, 1.2.7.3). Catalysed by 2-oxoglutarate/2-oxoacid ferredoxin oxidoreductase subunit alpha: AAFJ72_12405; 2-oxoglutarate/2-oxoacid ferredoxin oxidoreductase subunit beta: AAFJ72_12400.
(9) 2-Oxoglutarate <=> Isocitrate. Isocitrate + NADP+ <=> 2-Oxoglutarate + CO2 + NADPH + H+ (R00267, EC 1.1.1.42). Catalysed by isocitrate dehydrogenase: icd (AAFJ72_05810).
(10) Isocitrate <=> cis-Aconitate. Isocitrate <=> cis-Aconitate + H2O (R01900, EC 4.2.1.3). Catalysed by aconitate hydratase A / 2-methylisocitrate dehydratase: acnA (AAFJ72_15710).
(11) cis-Aconitate <=> Citrate. Citrate <=> cis-Aconitate + H2O (R01325, EC 4.2.1.3). Catalysed by aconitate hydratase A / 2-methylisocitrate dehydratase: acnA.
(12) Citrate <=> (3S)-Citryl-CoA. Reaction R01322.
(13) (3S)-Citryl-CoA <=> Oxaloacetate + Acetyl-CoA. Reaction R00354.

[Reductive pentose phosphate cycle (Calvin cycle) (module M00165, partly present)]
(1) CO2 + D-Ribulose 1,5-bisphosphate <=> 3-Phospho-D-glycerate. Reaction R00024.
(2) 3-Phospho-D-glycerate <=> 3-Phospho-D-glyceroyl phosphate. Reaction R01512.
(3) 3-Phospho-D-glyceroyl phosphate <=> D-Glyceraldehyde 3-phosphate. D-Glyceraldehyde 3-phosphate + Orthophosphate + NAD+ <=> 3-Phospho-D-glyceroyl phosphate + NADH + H+ (R01061, EC 1.2.1.12). Catalysed by glyceraldehyde 3-phosphate dehydrogenase (phosphorylating): gap (AAFJ72_19130).
(4) D-Glyceraldehyde 3-phosphate <=> Glycerone phosphate (R01015, EC 5.3.1.1). Catalysed by triosephosphate isomerase (TIM): tpiA (AAFJ72_19120).
(5) D-Glyceraldehyde 3-phosphate + Glycerone phosphate <=> D-Fructose 1,6-bisphosphate. D-Fructose 1,6-bisphosphate <=> Glycerone phosphate + D-Glyceraldehyde 3-phosphate (R01068, EC 4.1.2.13). Catalysed by fructose-bisphosphate aldolase, class II: fba (AAFJ72_20035).
(6) D-Fructose 1,6-bisphosphate <=> D-Fructose 6-phosphate. D-Fructose 1,6-bisphosphate + H2O <=> D-Fructose 6-phosphate + Orthophosphate (R00762, EC 3.1.3.11). Catalysed by fructose-1,6-bisphosphatase II: glpX (AAFJ72_17555), glpX (AAFJ72_20020).
(7) D-Fructose 6-phosphate + D-Glyceraldehyde 3-phosphate <=> D-Erythrose 4-phosphate + D-Xylulose 5-phosphate. Reaction R01067 (tkt), as in step 1 of module M00007.
(8) D-Erythrose 4-phosphate + Glycerone phosphate <=> Sedoheptulose 1,7-bisphosphate. Sedoheptulose 1,7-bisphosphate <=> Glycerone phosphate + D-Erythrose 4-phosphate (R01829, EC 4.1.2.13). Catalysed by fructose-bisphosphate aldolase, class II: fba.
(9) From the product of step 7: D-Erythrose 4-phosphate + D-Fructose 6-phosphate <=> Sedoheptulose 7-phosphate + D-Glyceraldehyde 3-phosphate. Reaction R08575 (fsa), as in step 2 of module M00007.
(10) From the product of step 8: Sedoheptulose 1,7-bisphosphate <=> Sedoheptulose 7-phosphate. Reaction R01845.
(11) Sedoheptulose 7-phosphate + D-Glyceraldehyde 3-phosphate <=> D-Ribose 5-phosphate + D-Xylulose 5-phosphate. Reaction R01641 (tkt), as in step 3 of module M00007.
(12) D-Ribose 5-phosphate <=> D-Ribulose 5-phosphate. Reaction R01056 (rpiB), as in step 5 of module M00007.
(13) From the product of step 11: D-Xylulose 5-phosphate <=> D-Ribulose 5-phosphate. Reaction R01529.
(14) D-Ribulose 5-phosphate <=> D-Ribulose 1,5-bisphosphate. Reaction R01523.

[Pentose phosphate pathway (Pentose phosphate cycle) (module M00004, partly present)]
(1) beta-D-Glucose 6-phosphate <=> D-Glucono-1,5-lactone 6-phosphate. beta-D-Glucose 6-phosphate + NADP+ <=> D-Glucono-1,5-lactone 6-phosphate + NADPH + H+ (R02736, EC 1.1.1.363, 1.1.1.49). Catalysed by glucose-6-phosphate 1-dehydrogenase: zwf (AAFJ72_13695). Alternatively: beta-D-Glucose 6-phosphate + NAD+ <=> D-Glucono-1,5-lactone 6-phosphate + NADH + H+ (R10907, EC 1.1.1.363). Catalysed by glucose-6-phosphate 1-dehydrogenase: zwf.
(2) D-Glucono-1,5-lactone 6-phosphate <=> 6-Phospho-D-gluconate. Reaction R02035.
(3) 6-Phospho-D-gluconate <=> D-Ribulose 5-phosphate. 6-Phospho-D-gluconate + NADP+ <=> D-Ribulose 5-phosphate + CO2 + NADPH + H+ (R01528, EC 1.1.1.44). Catalysed by 6-phosphogluconate dehydrogenase: gnd (AAFJ72_10980). Alternatively: 6-Phospho-D-gluconate + NAD+ <=> D-Ribulose 5-phosphate + CO2 + NADH + H+ (R10221, EC 1.1.1.343). Catalysed by 6-phosphogluconate dehydrogenase: gnd.
(4) D-Ribulose 5-phosphate <=> D-Xylulose 5-phosphate. Reaction R01529.
(5) From the product of step 3: D-Ribulose 5-phosphate <=> D-Ribose 5-phosphate. Reaction R01056 (rpiB), as in step 5 of module M00007.
(6) D-Ribose 5-phosphate + D-Xylulose 5-phosphate <=> Sedoheptulose 7-phosphate + D-Glyceraldehyde 3-phosphate. Reaction R01641 (tkt), as in step 3 of module M00007.
(7) Sedoheptulose 7-phosphate + D-Glyceraldehyde 3-phosphate <=> D-Erythrose 4-phosphate + D-Fructose 6-phosphate. Reaction R08575 (fsa), as in step 2 of module M00007.
(8) D-Erythrose 4-phosphate + D-Xylulose 5-phosphate <=> D-Fructose 6-phosphate + D-Glyceraldehyde 3-phosphate. Reaction R01067 (tkt), as in step 1 of module M00007.
(9) D-Fructose 6-phosphate <=> alpha-D-Glucose 6-phosphate. Reaction R13199.
(10) alpha-D-Glucose 6-phosphate <=> beta-D-Glucose 6-phosphate. Reaction R02739.

[Further reactions]
  Acetyl-CoA <=> Malonyl-CoA. ATP + Acetyl-CoA + HCO3- <=> ADP + Orthophosphate + Malonyl-CoA (R00742, EC 6.4.1.2). Catalysed by acetyl-CoA carboxylase carboxyl transferase subunit beta: accD (AAFJ72_05760).
  3-Hydroxypropionyl-CoA <=> Propenoyl-CoA. 3-Hydroxypropionyl-CoA <=> Propenoyl-CoA + H2O (R03045, EC 4.2.1.116). Catalysed by 3-hydroxypropionyl-coenzyme A dehydratase: AAFJ72_14165.
  Acetoacetyl-CoA <=> Acetyl-CoA. 2 Acetyl-CoA <=> CoA + Acetoacetyl-CoA (R00238, EC 2.3.1.9). Catalysed by acetyl-CoA C-acetyltransferase: AAFJ72_20095.
  Oxaloacetate + Acetyl-CoA <=> Citrate. Citrate + CoA <=> Acetyl-CoA + H2O + Oxaloacetate (R00351, EC 2.3.3.5). Catalysed by 2-methylcitrate synthase: citZ (AAFJ72_05805).
  Isocitrate <=> Oxalosuccinate. Isocitrate + NADP+ <=> Oxalosuccinate + NADPH + H+ (R01899, EC 1.1.1.42). Catalysed by isocitrate dehydrogenase: icd.
  Oxalosuccinate <=> 2-Oxoglutarate. Oxalosuccinate <=> 2-Oxoglutarate + CO2 (R00268, EC 1.1.1.42). Catalysed by isocitrate dehydrogenase: icd.
  2-Oxoglutarate <=> L-Glutamate. L-Glutamate + NADP+ + H2O <=> 2-Oxoglutarate + Ammonia + NADPH + H+ (R00248, EC 1.4.1.13). Catalysed by glutamate synthase (NADPH) large chain: gltB (AAFJ72_10960).
  5-Aminopentanoate <=> 5-Oxopentanoate. 5-Aminopentanoate + 2-Oxoglutarate <=> 5-Oxopentanoate + L-Glutamate (R02274, EC 2.6.1.48). Catalysed by 4-aminobutyrate aminotransferase / (S)-3-amino-2-methylpropionate transaminase / 5-aminovalerate transaminase: gabT (AAFJ72_20945).
  Glycine <=> L-Serine. 5,10-Methylenetetrahydrofolate + Glycine + H2O <=> Tetrahydrofolate + L-Serine (R00945, EC 2.1.2.1). Catalysed by glycine hydroxymethyltransferase: glyA (AAFJ72_19935).
  2-Phospho-D-glycerate <=> Phosphoenolpyruvate. 2-Phospho-D-glycerate <=> Phosphoenolpyruvate + H2O (R00658, EC 4.2.1.11). Catalysed by enolase 1/2/3: eno (AAFJ72_19110).
  Phenylacetic acid <=> Phenylacetyl-CoA. ATP + Phenylacetic acid + CoA <=> AMP + Diphosphate + Phenylacetyl-CoA (R02539, EC 6.2.1.30). Catalysed by phenylacetate-CoA ligase: paaK (AAFJ72_18525).
  Phenylacetyl-CoA <=> 2-(1,2-Epoxy-1,2-dihydrophenyl)acetyl-CoA. Phenylacetyl-CoA + Oxygen + NADPH + H+ <=> 2-(1,2-Epoxy-1,2-dihydrophenyl)acetyl-CoA + H2O + NADP+ (R09838, EC 1.14.13.149). Catalysed by ring-1,2-phenylacetyl-CoA epoxidase subunit PaaA: paaA (AAFJ72_18450); ring-1,2-phenylacetyl-CoA epoxidase subunit PaaB: paaB (AAFJ72_18445); ring-1,2-phenylacetyl-CoA epoxidase subunit PaaC: paaC (AAFJ72_18440); ring-1,2-phenylacetyl-CoA epoxidase subunit PaaD: paaD (AAFJ72_18435).
  2,6-Dihydroxypseudooxynicotine <=> 2,6-Dihydroxypyridine + 4-Methylaminobutyrate. 2,6-Dihydroxypseudooxynicotine + H2O <=> 2,6-Dihydroxypyridine + 4-Methylaminobutyrate (R07515, EC 3.7.1.19). Catalysed by 2,6-dihydroxypseudooxynicotine hydrolase: AAFJ72_04780.
  Acetyl phosphate <=> Acetyl-CoA. Acetyl-CoA + Orthophosphate <=> CoA + Acetyl phosphate (R00230, EC 2.3.1.8). Catalysed by putative phosphotransacetylase: pduL (AAFJ72_20460).
  10-Formyltetrahydrofolate <=> 5,10-Methenyltetrahydrofolate. 5,10-Methenyltetrahydrofolate + H2O <=> 10-Formyltetrahydrofolate + H+ (R01655, EC 3.5.4.9). Catalysed by methylenetetrahydrofolate dehydrogenase (NADP+) / methenyltetrahydrofolate cyclohydrolase: folD (AAFJ72_09445).
  5,10-Methenyltetrahydrofolate <=> 5,10-Methylenetetrahydrofolate. 5,10-Methylenetetrahydrofolate + NADP+ <=> 5,10-Methenyltetrahydrofolate + NADPH (R01220, EC 1.5.1.5). Catalysed by methylenetetrahydrofolate dehydrogenase (NADP+) / methenyltetrahydrofolate cyclohydrolase: folD.
  (2R)-O-Phospho-3-sulfolactate <=> (2R)-3-Sulfolactate. (2R)-O-Phospho-3-sulfolactate + H2O <=> (2R)-3-Sulfolactate + Orthophosphate (R05789, EC 3.1.3.71). Catalysed by 2-phosphosulfolactate phosphatase: AAFJ72_09350.
  (2R)-3-Sulfolactate <=> 3-Sulfopyruvate. (2R)-3-Sulfolactate + NAD+ <=> 3-Sulfopyruvate + NADH + H+ (R07136, EC 1.1.1.37). Catalysed by malate dehydrogenase: mdh.
  L-Aspartate <=> 4-Phospho-L-aspartate. ATP + L-Aspartate <=> ADP + 4-Phospho-L-aspartate (R00480, EC 2.7.2.4). Catalysed by aspartate kinase: AAFJ72_17715.
  4-Phospho-L-aspartate <=> L-Aspartate 4-semialdehyde. L-Aspartate 4-semialdehyde + Orthophosphate + NADP+ <=> 4-Phospho-L-aspartate + NADPH + H+ (R02291, EC 1.2.1.11). Catalysed by aspartate-semialdehyde dehydrogenase: AAFJ72_12550.
  D-Fructose 6-phosphate <=> D-Fructose 1,6-bisphosphate. ATP + D-Fructose 6-phosphate <=> ADP + D-Fructose 1,6-bisphosphate (R00756, EC 2.7.1.11). Catalysed by 6-phosphofructokinase 1: pfkA (AAFJ72_05770).
  Oxaloacetate <=> Phosphoenolpyruvate. ATP + Oxaloacetate <=> ADP + Phosphoenolpyruvate + CO2 (R00341, EC 4.1.1.49). Catalysed by phosphoenolpyruvate carboxykinase (ATP): pckA (AAFJ72_17835).
  Sulfate <=> Adenylyl sulfate. ATP + Sulfate <=> Diphosphate + Adenylyl sulfate (R00529, EC 2.7.7.4). Catalysed by sulfate adenylyltransferase: sat (AAFJ72_06510), sat (AAFJ72_15955).
  Adenylyl sulfate <=> 3'-Phosphoadenylyl sulfate. ATP + Adenylyl sulfate <=> ADP + 3'-Phosphoadenylyl sulfate (R00509, EC 2.7.1.25). Catalysed by adenylylsulfate kinase: cysC (AAFJ72_15950).
  (Z)-But-2-ene-1,2,3-tricarboxylate <=> (2S,3R)-3-Hydroxybutane-1,2,3-tricarboxylate. (2S,3R)-3-Hydroxybutane-1,2,3-tricarboxylate <=> (Z)-But-2-ene-1,2,3-tricarboxylate + H2O (R04425, EC 4.2.1.99). Catalysed by aconitate hydratase A / 2-methylisocitrate dehydratase: acnA.
  Acetaldehyde <=> Acetate. Acetaldehyde + NADP+ + H2O <=> Acetate + NADPH + H+ (R00711, EC 1.2.1.-). Catalysed by aldehyde dehydrogenase: adh (AAFJ72_20585).
  (S)-Malate <=> Glyoxylate. (S)-Malate + CoA <=> Acetyl-CoA + H2O + Glyoxylate (R00472, EC 2.3.3.9). Catalysed by malate synthase: aceB (AAFJ72_00235).
  Pyruvate <=> Phosphoenolpyruvate. ATP + Pyruvate <=> ADP + Phosphoenolpyruvate (R00200, EC 2.7.1.40). Catalysed by pyruvate kinase: pyk (AAFJ72_05775).
  Pyruvate <=> Acetyl-CoA. Pyruvate + CoA + NAD+ <=> Acetyl-CoA + CO2 + NADH + H+ (R00209, EC 1.2.1.104). Catalysed by pyruvate dehydrogenase E1 component subunit alpha: pdhA (AAFJ72_11285), pdhA (AAFJ72_12190); pyruvate dehydrogenase E1 component subunit beta: AAFJ72_11280, AAFJ72_12185; dihydrolipoyl dehydrogenase: lpdA (AAFJ72_09585), lpdA (AAFJ72_11270), lpdA (AAFJ72_12175), lpdA (AAFJ72_21015); pyruvate dehydrogenase E2 component (dihydrolipoyllysine-residue acetyltransferase): AAFJ72_11275.
  L-Glutamate <=> L-Glutamine. 2 L-Glutamate + NADP+ <=> L-Glutamine + 2-Oxoglutarate + NADPH + H+ (R00114, EC 1.4.1.13). Catalysed by glutamate synthase (NADPH) large chain: gltB.
  2-Oxoglutarate <=> Succinyl-CoA. 2-Oxoglutarate + CoA + NAD+ <=> Succinyl-CoA + CO2 + NADH + H+ (R08549, EC 1.2.1.105). Catalysed by dihydrolipoyl dehydrogenase: lpdA.
  4-Aminobutanoate <=> Succinate semialdehyde. 4-Aminobutanoate + 2-Oxoglutarate <=> Succinate semialdehyde + L-Glutamate (R01648, EC 2.6.1.19). Catalysed by 4-aminobutyrate aminotransferase / (S)-3-amino-2-methylpropionate transaminase / 5-aminovalerate transaminase: gabT.
  L-Glutamyl-tRNA(Glu) <=> (S)-4-Amino-5-oxopentanoate. L-Glutamyl-tRNA(Glu) + NADPH + H+ <=> (S)-4-Amino-5-oxopentanoate + tRNA(Glu) + NADP+ (R04109, EC 1.2.1.70). Catalysed by glutamyl-tRNA reductase: hemA (AAFJ72_07195).
  5-Aminolevulinate <=> Porphobilinogen. 2 5-Aminolevulinate <=> Porphobilinogen + 2 H2O (R00036, EC 4.2.1.24). Catalysed by porphobilinogen synthase: hemB (AAFJ72_07215).
  Porphobilinogen <=> Hydroxymethylbilane. 4 Porphobilinogen + H2O <=> Hydroxymethylbilane + 4 Ammonia (R00084, EC 2.5.1.61). Catalysed by hydroxymethylbilane synthase: hemC (AAFJ72_07205).
  Uroporphyrinogen III <=> Precorrin 2. 2 S-Adenosyl-L-methionine + Uroporphyrinogen III <=> 2 S-Adenosyl-L-homocysteine + Precorrin 2 (R03194, EC 2.1.1.107). Catalysed by uroporphyrin-III C-methyltransferase: cobA (AAFJ72_05390).
  Isocitrate <=> Glyoxylate. Isocitrate <=> Succinate + Glyoxylate (R00479, EC 4.1.3.1). Catalysed by isocitrate/methylisocitrate lyase: aceA (AAFJ72_00240).
  3-Phospho-D-glycerate <=> 3-Phosphonooxypyruvate. 3-Phospho-D-glycerate + NAD+ <=> 3-Phosphonooxypyruvate + NADH + H+ (R01513, EC 1.1.1.95). Catalysed by D-3-phosphoglycerate dehydrogenase / 2-oxoglutarate reductase: serA (AAFJ72_09840).
  D-Lysine <=> 6-Amino-2-oxohexanoate. D-Lysine + 2-Oxo acid <=> 6-Amino-2-oxohexanoate + D-Amino acid (R02851, EC 2.6.1.21). Catalysed by D-alanine transaminase: dat (AAFJ72_09285).
  L-Serine <=> O-Acetyl-L-serine. L-Serine + Acetyl-CoA <=> O-Acetyl-L-serine + CoA (R00586, EC 2.3.1.30). Catalysed by serine O-acetyltransferase: cysE (AAFJ72_01195).
  Hydrogen sulfide + O-Acetyl-L-serine <=> Acetate + L-Cysteine. O-Acetyl-L-serine + Hydrogen sulfide <=> L-Cysteine + Acetate (R00897, EC 2.5.1.47). Catalysed by cysteine synthase: cysK (AAFJ72_00990), cysK (AAFJ72_06900).
  L-Serine <=> 5,10-Methylenetetrahydromethanopterin. L-Serine + 5,6,7,8-Tetrahydromethanopterin <=> 5,10-Methylenetetrahydromethanopterin + Glycine + H2O (R09099, EC 2.1.2.1). Catalysed by glycine hydroxymethyltransferase: glyA.
  2-Phospho-D-glycerate <=> 3-Phospho-D-glycerate (R01518, EC 5.4.2.12). Catalysed by 2,3-bisphosphoglycerate-independent phosphoglycerate mutase: gpmI (AAFJ72_19115).
  Homogentisate <=> 4-Maleylacetoacetate. Homogentisate + Oxygen <=> 4-Maleylacetoacetate (R02519, EC 1.13.11.5). Catalysed by homogentisate 1,2-dioxygenase: AAFJ72_15130.
  D-Gluconic acid <=> 6-Phospho-D-gluconate. ATP + D-Gluconic acid <=> ADP + 6-Phospho-D-gluconate (R01737, EC 2.7.1.12). Catalysed by gluconokinase: gntK (AAFJ72_10970).
  D-Gluconic acid <=> 2-Keto-D-gluconic acid. D-Gluconic acid + FAD <=> 2-Keto-D-gluconic acid + FADH2 (R01741, EC 1.1.99.3). Catalysed by gluconate 2-dehydrogenase gamma chain: AAFJ72_20285.
  L-Aspartate 4-semialdehyde <=> (2S,4S)-4-Hydroxy-2,3,4,5-tetrahydrodipicolinate. L-Aspartate 4-semialdehyde + Pyruvate <=> (2S,4S)-4-Hydroxy-2,3,4,5-tetrahydrodipicolinate + H2O (R10147, EC 4.3.3.7). Catalysed by 4-hydroxy-tetrahydrodipicolinate synthase: dapA (AAFJ72_12540).
  Ammonia <=> L-Glutamine. ATP + L-Glutamate + Ammonia <=> ADP + Orthophosphate + L-Glutamine (R00253, EC 6.3.1.2). Catalysed by glutamine synthetase: glnA (AAFJ72_12255), glnA (AAFJ72_18110).
  D-Fructose 1-phosphate <=> Glycerone phosphate. D-Fructose 1-phosphate <=> Glycerone phosphate + D-Glyceraldehyde (R02568, EC 4.1.2.13). Catalysed by fructose-bisphosphate aldolase, class II: fba.
  L-Homoserine <=> O-Phospho-L-homoserine. ATP + L-Homoserine <=> ADP + O-Phospho-L-homoserine (R01771, EC 2.7.1.39). Catalysed by homoserine kinase: thrB (AAFJ72_07455).
  O-Phospho-L-homoserine <=> L-Threonine. O-Phospho-L-homoserine + H2O <=> L-Threonine + Orthophosphate (R01466, EC 4.2.3.1). Catalysed by threonine synthase: thrC (AAFJ72_07450).
  L-Homoserine <=> O-Succinyl-L-homoserine. Succinyl-CoA + L-Homoserine <=> CoA + O-Succinyl-L-homoserine (R01777, EC 2.3.1.46). Catalysed by homoserine O-succinyltransferase/O-acetyltransferase: metA (AAFJ72_03850).
  N-Succinyl-LL-2,6-diaminoheptanedioate <=> LL-2,6-Diaminoheptanedioate. N-Succinyl-LL-2,6-diaminoheptanedioate + H2O <=> Succinate + LL-2,6-Diaminoheptanedioate (R02734, EC 3.5.1.18). Catalysed by succinyl-diaminopimelate desuccinylase: pepV (AAFJ72_16325).
  LL-2,6-Diaminoheptanedioate <=> meso-2,6-Diaminoheptanedioate (R02735, EC 5.1.1.7). Catalysed by diaminopimelate epimerase: dapF (AAFJ72_15370).
  D-Allose 6-phosphate <=> D-Allulose 6-phosphate (R09030, EC 5.3.1.6). Catalysed by ribose 5-phosphate isomerase B: rpiB.
  2,3,4,5-Tetrahydrodipicolinate <=> (2S,4S)-4-Hydroxy-2,3,4,5-tetrahydrodipicolinate. 2,3,4,5-Tetrahydrodipicolinate + NAD+ + H2O <=> (2S,4S)-4-Hydroxy-2,3,4,5-tetrahydrodipicolinate + NADH + H+ (R04198, EC 1.17.1.8). Catalysed by 4-hydroxy-tetrahydrodipicolinate reductase: dapB (AAFJ72_10230).
  2,3,4,5-Tetrahydrodipicolinate <=> (2S,4S)-4-Hydroxy-2,3,4,5-tetrahydrodipicolinate. 2,3,4,5-Tetrahydrodipicolinate + NADP+ + H2O <=> (2S,4S)-4-Hydroxy-2,3,4,5-tetrahydrodipicolinate + NADPH + H+ (R04199, EC 1.17.1.8). Catalysed by 4-hydroxy-tetrahydrodipicolinate reductase: dapB.
  N-Succinyl-LL-2,6-diaminoheptanedioate <=> N-Succinyl-2-L-amino-6-oxoheptanedioate. N-Succinyl-LL-2,6-diaminoheptanedioate + 2-Oxoglutarate <=> N-Succinyl-2-L-amino-6-oxoheptanedioate + L-Glutamate (R04475, EC 2.6.1.17). Catalysed by acetylornithine/N-succinyldiaminopimelate aminotransferase: AAFJ72_14375.

[Other genes on the map]
  AAFJ72_10010: 2Fe-2S iron-sulfur cluster-binding protein [K04755]

[Modules complete in this genome]
  Pentose phosphate pathway, non-oxidative phase, fructose-6P => ribose-5P (M00007)
